Path2Models BMID000000140264: Dioxin degradation
Organism: Escherichia coli O1:K1 / APEC
1 reaction and 2 genes.
The model assigns no subsystems; reactions are grouped by the KEGG pathway of their KEGG reaction, so a group may be only a fragment of its pathway. Arrows are two-way because the pipeline did not curate directions.

reaction | equation | compartment | EC | gene rule | PMID
MNXR353_i: acetaldehyde:NAD+ oxidoreductase (CoA-acetylating) | H(+) + NADH(2-) + acetyl-CoA(4-) <-> CoA + acetaldehyde + NAD(+) | intracellular | 1.2.1.10 | APECO1_355 or APECO1_4102 | -